# Starch and sucrose metabolism - Yersinia pestis Shasta
KEGG pathway ypv00500
Organism: Yersinia pestis Shasta (Prokaryotes > Bacteria > Enterobacteria > Yersinia)
Genes are placed on KEGG's reference pathway by orthology. The organism may not use every step.
Class: Metabolism > Carbohydrate metabolism

Glycogen biosynthesis, glucose-1P => glycogen/starch (module M00854, complete in this genome):
Step 1: D-Glucose 1-phosphate => UDP-glucose. UTP + D-Glucose 1-phosphate <=> Diphosphate + UDP-glucose (R00289, EC 2.7.7.9). Catalysed by UTP--glucose-1-phosphate uridylyltransferase: galU (BZ15_2012), galU (BZ15_2013).
Step 2: UDP-glucose => Amylose. Reaction R00292. No gene is listed for this step.
Step 3: From the substrate of step 1: D-Glucose 1-phosphate => ADP-glucose. ATP + D-Glucose 1-phosphate <=> Diphosphate + ADP-glucose (R00948, EC 2.7.7.27). Catalysed by glucose-1-phosphate adenylyltransferase: glgC (BZ15_3765).
Step 4: ADP-glucose => Amylose. ADP-glucose + Amylose <=> ADP + Amylose (R02421, EC 2.4.1.21). Catalysed by starch synthase: glgA (BZ15_3766).
Step 5: Amylose <=> Starch (R02110, EC 2.4.1.18). Catalysed by 1,4-alpha-glucan branching enzyme: glgB (BZ15_3763).

Glycogen degradation, glycogen => glucose-6P (module M00855, complete in this genome):
Step 1: Starch => D-Glucose 1-phosphate. Starch + Orthophosphate <=> Amylose + D-Glucose 1-phosphate (R02111, EC 2.4.1.1). Catalysed by glycogen phosphorylase: glgP (BZ15_3443), glgP (BZ15_3767); 4-alpha-glucanotransferase: malQ (BZ15_3442); glycogen debranching enzyme: glgX (BZ15_3764).
Step 2: D-Glucose 1-phosphate <=> D-Glucose 6-phosphate (R08639, EC 5.4.2.2). Catalysed by phosphoglucomutase: pgm (BZ15_847).

Further reactions:
* D-Glucose 1-phosphate => CDP-glucose. CTP + D-Glucose 1-phosphate <=> Diphosphate + CDP-glucose (R00956, EC 2.7.7.33). Catalysed by glucose-1-phosphate cytidylyltransferase: rfbF (BZ15_412).
* D-Glucose => D-Glucose 6-phosphate. ATP + D-Glucose <=> ADP + D-Glucose 6-phosphate (R00299, EC 2.7.1.2). Catalysed by glucokinase: glk (BZ15_556).
* D-Glucose 6-phosphate <=> D-Fructose 6-phosphate (R00771, EC 5.3.1.9). Catalysed by glucose-6-phosphate isomerase: pgi (BZ15_4018).
* alpha,alpha'-Trehalose 6-phosphate => D-Glucose + D-Glucose 6-phosphate. H2O + alpha,alpha'-Trehalose 6-phosphate <=> D-Glucose + D-Glucose 6-phosphate (R00837, EC 3.2.1.93). Catalysed by trehalose-6-phosphate hydrolase: treC (BZ15_4140).
* alpha,alpha-Trehalose => alpha,alpha'-Trehalose 6-phosphate. alpha,alpha-Trehalose + Protein N(pi)-phospho-L-histidine <=> alpha,alpha'-Trehalose 6-phosphate + Protein histidine (R02780, EC 2.7.1.201). Catalysed by sugar PTS system EIIA component: crr (BZ15_532); trehalose PTS system EIIBC or EIIBCA component: treP (BZ15_4141).
* Cellobiose => D-Glucose. Cellobiose + H2O <=> 2 D-Glucose (R00306, EC 3.2.1.21). Catalysed by beta-glucosidase: BZ15_2960, bglB (BZ15_725).
* Cellobiose => 6-Phospho-beta-D-glucosyl-(1,4)-D-glucose. Protein N(pi)-phospho-L-histidine + Cellobiose <=> Protein histidine + 6-Phospho-beta-D-glucosyl-(1,4)-D-glucose (R11172, EC 2.7.1.205). Catalysed by cellobiose PTS system EIIA component: chbA (BZ15_853); cellobiose PTS system EIIB component: chbB (BZ15_855); cellobiose PTS system EIIC component: celB (BZ15_854).
* 6-Phospho-beta-D-glucosyl-(1,4)-D-glucose => D-Glucose 6-phosphate + D-Glucose. 6-Phospho-beta-D-glucosyl-(1,4)-D-glucose + H2O <=> D-Glucose + D-Glucose 6-phosphate (R00839, EC 3.2.1.86). Catalysed by 6-phospho-beta-glucosidase: BZ15_3402; 6-phospho-beta-glucosidase: BZ15_2299.
* Cellodextrin => Cellobiose + D-Glucose. Cellodextrin + (n-2) H2O <=> (n-2) D-Glucose + Cellobiose (R02887, EC 3.2.1.21). Catalysed by beta-glucosidase: BZ15_2960, bglB.
* Starch <=> Dextrin + Maltose (R02112, EC 3.2.1.1). Catalysed by alpha-amylase: BZ15_3623.
* Maltose => D-Glucose. Maltose + H2O <=> 2 D-Glucose (R00028, EC 3.2.1.20). Catalysed by alpha-glucosidase: BZ15_2727, BZ15_330.
* Maltose => Maltose 6'-phosphate. Protein N(pi)-phospho-L-histidine + Maltose <=> Protein histidine + Maltose 6'-phosphate (R04111, EC 2.7.1.208). Catalysed by sugar PTS system EIIA component: crr.
* Maltose => D-Glucose + Amylose. Amylose + n D-Glucose <=> n Maltose (R05196, EC 2.4.1.25). Catalysed by 4-alpha-glucanotransferase: malQ.
* Maltodextrin => Maltose. Maltodextrin + H2O <=> Maltose (R11262, EC 3.2.1.1). Catalysed by alpha-amylase: BZ15_3623.
* Sucrose => D-Glucose + D-Fructose. Sucrose + H2O <=> D-Fructose + D-Glucose (R00801, EC 3.2.1.20). Catalysed by alpha-glucosidase: BZ15_2727, BZ15_330.
* D-Fructose => D-Fructose 6-phosphate. ATP + D-Fructose <=> ADP + D-Fructose 6-phosphate (R00760, EC 2.7.1.4). Catalysed by fructokinase: BZ15_320.
* beta-D-Glucoside => D-Glucose. beta-D-Glucoside + H2O <=> D-Glucose + ROH (R03527, EC 3.2.1.21). Catalysed by beta-glucosidase: BZ15_2960, bglB.

Compounds on the reference map, across all species:
UDP-glucose; D-Glucose; D-Fructose 6-phosphate; Sucrose; D-Glucose 6-phosphate; D-Fructose; D-Glucose 1-phosphate; Cellobiose; Maltose; Isomaltose; Starch; Dextran; GDP-glucose; ADP-glucose; CDP-glucose; beta-D-Glucose 1-phosphate; alpha,alpha'-Trehalose 6-phosphate; Amylose; Dextrin; Cellulose; beta-D-Glucoside; 1,3-beta-D-Glucan; Cyclomaltodextrin; alpha,alpha-Trehalose; alpha-D-Glucose 1,6-bisphosphate; Levanbiose; Cellodextrin; Maltodextrin; Sucrose 6'-phosphate; Maltose 6'-phosphate; (2,1-beta-D-Fructosyl)n; 6-Phospho-beta-D-glucosyl-(1,4)-D-glucose; 3-Ketosucrose; Levan; 1-alpha-D-[(1->4)-alpha-D-Glucosyl](n-1)-alpha-D-glucopyranoside; Sucrose 6-phosphate; alpha-Maltose 1-phosphate

Modules complete in this genome:
* Glycogen degradation, glycogen => glucose-6P (M00855)
* Glycogen biosynthesis, glucose-1P => glycogen/starch (M00854)

Related pathways:
* Glycolysis / Gluconeogenesis; Amino sugar and nucleotide sugar metabolism
